Steroid biosynthesis in Liquorilactobacillus oeni DSM 19972
Subsystem of Lactobacillus oeni DSM 19972 (Tjmoutinho/Lactobacillus), a genome-scale metabolic model of Liquorilactobacillus oeni DSM 19972. It holds 4 reactions and 1 gene.
The model file names no subsystems; reactions are grouped by the subsystem or pathway that their identifiers have in BiGG, VMH, KEGG or MetaCyc, so a group may be only a fragment of its pathway.

reaction | equation | compartment | EC | gene rule | PMID
rxn07312 | S-Adenosyl-L-methionine + Cycloartenol <=> S-Adenosyl-homocysteine + H+ + 24-Methylenecycloartanol | cytosol | 2.1.1.41 | 1423777_._3_._peg_._1538 | -
S-Adenosyl-L-methionine:zymosterol C-methyltransferase | S-Adenosyl-L-methionine + Zymosterol <=> S-Adenosyl-homocysteine + H+ + Fecosterol | cytosol | 2.1.1.41 | 1423777_._3_._peg_._1538 | -
(S)-2,3-Epoxysqualene mutase (cyclizing, lanosterol-forming) | Lanosterol => Squalene 2,3-oxide | cytosol | 5.4.99.7 | - | -
squalene,NADPH:oxygen oxidoreductase (2,3-epoxidizing) | H2O + NADP + Squalene 2,3-oxide => NADPH + O2 + H+ + Supraene | cytosol | 1.14.13.132, 1.14.99.7 | - | -